One subsystem of KBase model GCF_001558935.1, a genome-scale metabolic model of Citrobacter amalonaticus: 22 reactions and 25 genes.
The model file names no subsystems; reactions are grouped by the subsystem or pathway that their identifiers have in BiGG, VMH, KEGG or MetaCyc, so a group may be only a fragment of its pathway.

- ATP + L-Aspartate ⇌ ADP + 4-Phospho-L-aspartate in the cytosol. ATP:L-aspartate 4-phosphotransferase (EC 2.7.2.4), encoded by AL524_RS22715 and AL524_RS05060 and AL524_RS04495.
- NADPH + H+ + 4-Phospho-L-aspartate → NADP + Phosphate + L-Aspartate4-semialdehyde in the cytosol. L-Aspartate-4-semialdehyde:NADP+ oxidoreductase (phosphorylating) (EC 1.2.1.11), no gene assigned.
- NAD + L-Homoserine ⇌ NADH + H+ + L-Aspartate4-semialdehyde in the cytosol. L-Homoserine:NAD+ oxidoreductase (EC 1.1.1.3), encoded by AL524_RS22715 and AL524_RS04495.
- NADP + L-Homoserine ⇌ NADPH + H+ + L-Aspartate4-semialdehyde in the cytosol. L-Homoserine:NADP+ oxidoreductase (EC 1.1.1.3), encoded by AL524_RS22715 and AL524_RS04495.
- ATP + Glycerate ⇌ ADP + H+ + 3-Phosphoglycerate in the cytosol. ATP:(R)-glycerate 3-phosphotransferase (EC 2.7.1.31), encoded by AL524_RS03420 and AL524_RS07945.
- NAD + 3-Phosphoglycerate ⇌ NADH + H+ + 3-Phosphonooxypyruvate in the cytosol. 3-Phospho-D-glycerate:NAD+ 2-oxidoreductase (EC 1.1.1.95), encoded by AL524_RS07040.
- 2-Oxoglutarate + phosphoserine ⇌ L-Glutamate + 3-Phosphonooxypyruvate in the cytosol. 3-Phosphoserine:2-oxoglutarate aminotransferase (EC 2.6.1.52), encoded by AL524_RS18230.
- ATP + L-Homoserine ⇌ ADP + H+ + O-Phospho-L-homoserine in the cytosol. ATP:L-homoserine O-phosphotransferase (EC 2.7.1.39), encoded by AL524_RS22710.
- H2O + O-Phospho-L-homoserine → Phosphate + L-Threonine in the cytosol. O-phospho-L-homoserine phosphate-lyase (adding water;L-threonine-forming) (EC 4.2.3.1, 4.2.99.2), encoded by AL524_RS22705.
- L-Threonine → NH3 + 2-Oxobutyrate in the cytosol. L-threonine ammonia-lyase (2-oxobutanoate-forming) (EC 4.3.1.19), encoded by AL524_RS03370.
- H2O + phosphoserine → Phosphate + L-Serine in the cytosol. O-phospho-L-serine phosphohydrolase (EC 3.1.3.3), encoded by AL524_RS07010.
- L-Serine → NH3 + Pyruvate in the cytosol. L-serine ammonia-lyase (EC 4.2.1.13, 4.3.1.17, 4.3.1.19), encoded by AL524_RS13640 and AL524_RS23760 and AL524_RS07890.
- H2O + Glycine + 5-10-Methylenetetrahydrofolate ⇌ L-Serine + Tetrahydrofolate in the cytosol. 5,10-Methylenetetrahydrofolate:glycine hydroxymethyltransferase (EC 2.1.2.1), encoded by AL524_RS09490.
- L-Serine + Indoleglycerol phosphate → H2O + L-Tryptophan + Glyceraldehyde3-phosphate in the cytosol. L-serine hydro-lyase [adding 1-C-(indol-3-yl)glycerol 3-phosphate; L-tryptophan and glyceraldehyde-3-phosphate-forming] (EC 4.2.1.20), encoded by AL524_RS14275 and AL524_RS14280.
- Tetrahydrofolate + S-Aminomethyldihydrolipoylprotein → NH3 + 5-10-Methylenetetrahydrofolate + Dihydrolipolprotein in the cytosol. S-aminomethyldihydrolipoylprotein:(6S)-tetrahydrofolate aminomethyltransferase (ammonia-forming) (EC 2.1.2.10), encoded by AL524_RS07080 and AL524_RS07085.
- NAD + Dihydrolipolprotein ⇌ NADH + H+ + Lipoylprotein in the cytosol. dihydrolipoylprotein:NAD+ oxidoreductase (EC 1.8.1.4), encoded by AL524_RS16560 or (AL524_RS07085 and AL524_RS07090) or AL524_RS07085.
- Glycine + H+ + Lipoylprotein → CO2 + S-Aminomethyldihydrolipoylprotein in the cytosol. glycine:lipoylprotein oxidoreductase (decarboxylating and acceptor-aminomethylating) (EC 1.4.4.2), encoded by AL524_RS07090.
- D-Serine → NH3 + Pyruvate in the cytosol. D-serine ammonia-lyase (EC 4.3.1.18), encoded by AL524_RS02950.
- NAD + Choline ⇌ NADH + H+ + Betaine aldehyde in the cytosol. choline dehydrogenase (EC 1.1.1.1), encoded by AL524_RS19990.
- H2O + NAD + Betaine aldehyde → NADH + 2 H+ + BET in the cytosol. p-cumic alcohol:NAD+ oxidoreductase (EC 1.2.1.8), encoded by AL524_RS19985.
- H2O + NADP + Betaine aldehyde → NADPH + 2 H+ + BET in the cytosol. p-Cumic alcohol:NADP+ oxidoreductase (EC 1.2.1.8), encoded by AL524_RS19985.
- Acetyl-CoA + Glycine ⇌ CoA + L-2-Amino-acetoacetate in the cytosol. Acetyl-CoA:glycine C-acetyltransferase (EC 2.3.1.29), encoded by AL524_RS02350.

Subsystem: Glycine, serine and threonine metabolism